Membrane Lipid Metabolism in Photobacterium damselae subsp damselae KC Na 1
Subsystem of EMBL GEMs Photobacterium damselae subsp damselae KC Na 1, a genome-scale metabolic model of Photobacterium damselae subsp damselae KC Na 1. It holds 57 reactions and 27 genes.
The model file names no subsystems; reactions are grouped by the subsystem or pathway that their identifiers have in BiGG, VMH, KEGG or MetaCyc, so a group may be only a fragment of its pathway.

- Butanoyl-CoA + FAD <-> Crotonoyl-CoA + FADH2 in the cytosol. Acyl-CoA dehydrogenase (butanoyl-CoA) (EC 1.3.99.3), encoded by WP_086367095.1 or WP_086367391.1.
- (S)-3-Hydroxybutanoyl-CoA <-> Crotonoyl-CoA + H2O in the cytosol. 3-hydroxyacyl-CoA dehydratase (3-hydroxybutanoyl-CoA) (EC 4.2.1.55), encoded by WP_086366584.1 or WP_086366757.1 or WP_086367709.1.
- FAD + Hexanoyl-CoA (n-C6:0CoA) <-> FADH2 + Trans-Hex-2-enoyl-CoA in the cytosol. Acyl-CoA dehydrogenase (hexanoyl-CoA) (EC 1.3.99.3), encoded by WP_086367095.1 or WP_086367391.1.
- (S)-3-Hydroxyhexanoyl-CoA <-> H2O + Trans-Hex-2-enoyl-CoA in the cytosol. 3-hydroxyacyl-CoA dehydratase (3-hydroxyhexanoyl-CoA) (EC 4.2.1.74), encoded by WP_086366584.1 or WP_086366757.1 or WP_086367709.1.
- FAD + Octanoyl-CoA (n-C8:0CoA) <-> FADH2 + Trans-Oct-2-enoyl-CoA in the cytosol. Acyl-CoA dehydrogenase (octanoyl-CoA) (EC 1.3.99.3), encoded by WP_086367095.1 or WP_086367391.1.
- (S)-3-Hydroxyoctanoyl-CoA <-> H2O + Trans-Oct-2-enoyl-CoA in the cytosol. 3-hydroxyacyl-CoA dehydratase (3-hydroxyoctanoyl-CoA) (EC 4.2.1.74), encoded by WP_086366584.1 or WP_086366757.1 or WP_086367709.1.
- Dodecanoyl-CoA (n-C12:0CoA) + FAD -> Trans-Dodec-2-enoyl-CoA + FADH2 in the cytosol. Acyl-CoA dehydrogenase (dodecanoyl-CoA) (EC 1.3.99.3), encoded by WP_086367095.1 or WP_086367391.1.
- (S)-3-Hydroxydodecanoyl-CoA <-> Trans-Dodec-2-enoyl-CoA + H2O in the cytosol. 3-hydroxyacyl-CoA dehydratase (3-hydroxydodecanoyl-CoA) (EC 4.2.1.74), encoded by WP_086366584.1 or WP_086366757.1 or WP_086367709.1.
- FAD + Tetradecanoyl-CoA (n-C14:0CoA) <-> FADH2 + Trans-Tetradec-2-enoyl-CoA in the cytosol. Acyl-CoA dehydrogenase (tetradecanoyl-CoA) (EC 1.3.99.3), encoded by WP_086367095.1 or WP_086367391.1.
- Tetradecenoyl-CoA (n-C14:1CoA) <-> Trans-Tetradec-2-enoyl-CoA in the cytosol. 3-cis-2-trans-enoyl-CoA isomerase (EC 5.3.3.8), encoded by WP_086366757.1 or WP_086367124.1 or WP_086367709.1.
- (S)-3-Hydroxytetradecanoyl-CoA <-> H2O + Trans-Tetradec-2-enoyl-CoA in the cytosol. 3-hydroxyacyl-CoA dehydratase (3-hydroxytetradecanoyl-CoA) (EC 4.2.1.74), encoded by WP_086366584.1 or WP_086366757.1 or WP_086367709.1.
- FAD + Stearoyl-CoA (n-C18:0CoA) <-> FADH2 + Trans-Octadec-2-enoyl-CoA in the cytosol. Acyl-CoA dehydrogenase (octadecanoyl-CoA), encoded by WP_086367391.1.
- Octadecenoyl-CoA (n-C18:1CoA) <-> Trans-Octadec-2-enoyl-CoA in the cytosol. 3-cis-2-trans-enoyl-CoA isomerase (EC 5.3.3.8), encoded by WP_086366757.1 or WP_086367124.1 or WP_086367709.1.
- (S)-3-Hydroxyoctadecanoyl-CoA <-> H2O + Trans-Octadec-2-enoyl-CoA in the cytosol. 3-hydroxyacyl-CoA dehydratase (3-hydroxyoctadecanoyl-CoA) (EC 4.2.1.134), encoded by WP_086366584.1 or WP_086366757.1 or WP_086367709.1.
- Hexadecenoyl-CoA (n-C16:1CoA) <-> Trans-Hexadec-2-enoyl-CoA in the cytosol. 3-cis-2-trans-enoyl-CoA isomerase (EC 5.3.3.8), encoded by WP_086366757.1 or WP_086367124.1 or WP_086367709.1.
- FAD + Palmitoyl-CoA (n-C16:0CoA) <-> FADH2 + Trans-Hexadec-2-enoyl-CoA in the cytosol. Acyl-CoA dehydrogenase (hexadecanoyl-CoA) (EC 1.3.99.3), encoded by WP_086367095.1 or WP_086367391.1.
- (S)-3-Hydroxyhexadecanoyl-CoA <-> H2O + Trans-Hexadec-2-enoyl-CoA in the cytosol. 3-hydroxyacyl-CoA dehydratase (3-hydroxyhexadecanoyl-CoA) (EC 4.2.1.74), encoded by WP_086366584.1 or WP_086366757.1 or WP_086367709.1.
- Glycerol 3-phosphate + 0.14 Cis-hexadec-9-enoyl-[acyl-carrier protein] (n-C16:1) + 0.04 Myristoyl-ACP (n-C14:0ACP) + Cis-octadec-11-enoyl-[acyl-carrier protein] (n-C18:1) + 0.72 Palmitoyl-ACP (n-C16:0ACP) + 0.1 Cis-tetradec-7-enoyl-[acyl-carrier protein] (n-C14:1) -> 2 Acyl carrier protein + 0.02 Phosphatidate (E.coli) in the cytosol. Phosphatidic acid synthase (Ecoli), encoded by WP_065172476.1 and WP_086366330.1.
- Acyl carrier protein + Acetyl-CoA <-> Acetyl-ACP + CoA in the cytosol. Acetyl-CoA ACP transacylase (EC 2.3.1.86), encoded by WP_005298510.1 or WP_086367273.1 or WP_086367883.1 or (WP_005298510.1 and WP_005298515.1).
- Acetyl-ACP + H+ + Malonyl-[acyl-carrier protein] -> Acyl carrier protein + Acetoacetyl-ACP + CO2 in the cytosol. Beta-ketoacyl-ACP synthase (EC 2.3.1.86), encoded by WP_086367193.1 or WP_086367273.1 or WP_086367883.1.
- Acyl carrier protein + Malonyl-CoA <-> CoA + Malonyl-[acyl-carrier protein] in the cytosol. Malonyl-CoA-ACP transacylase (EC 2.3.1.86), encoded by WP_068947076.1 or (WP_005298515.1 and WP_068947076.1).
- Acetyl-CoA + H+ + Malonyl-[acyl-carrier protein] -> Acetoacetyl-ACP + CO2 + CoA in the cytosol. Beta-ketoacyl-ACP synthase (2) (EC 2.3.1.180), encoded by WP_005298510.1.
- Dodecanoyl-ACP (n-C12:0ACP) + 2 H+ + Malonyl-[acyl-carrier protein] + NADPH -> (R)-3-Hydroxytetradecanoyl-[acyl-carrier protein] + Acyl carrier protein + CO2 + NADP+ in the cytosol. 3-hydroxy-myristoyl-ACP synthesis, encoded by (WP_005298513.1 and WP_086367193.1) or (WP_005298513.1 and WP_086367273.1).
- H+ + Malonyl-[acyl-carrier protein] -> Acetyl-ACP + CO2 in the cytosol. Malonyl-ACP decarboxylase (EC 4.1.1.87), encoded by WP_086367273.1 or WP_086367883.1.
- CTP + H+ + 0.02 Phosphatidate (E.coli) <-> Diphosphate + 0.02 CDPdiacylglycerol (E coli) in the cytosol. CDP-Diacylglycerol synthetase (Ecoli), encoded by WP_086367420.1.
- Glycerol 3-phosphate + 0.02 CDPdiacylglycerol (E coli) <-> CMP + H+ + 0.02 Phosphatidylglycerophosphate (Ecoli) in the cytosol. Phosphatidylglycerol synthase (Ecoli), encoded by WP_036764014.1.
- H2O + 0.02 Phosphatidylglycerophosphate (Ecoli) -> Phosphate + 0.02 Phosphatidylglycerol (Ecoli) in the cytosol. Phosphatidylglycerol phosphate phosphatase (Ecoli) (EC 3.1.3.27), encoded by WP_086366503.1.
- L-Serine + 0.02 CDPdiacylglycerol (E coli) <-> CMP + H+ + 0.02 Phosphatidylserine (Ecoli) in the cytosol. Phosphatidylserine syntase (Ecoli), encoded by WP_005301868.1.
- H+ + 0.02 Phosphatidylserine (Ecoli) -> CO2 + 0.02 Phosphatidylethanolamine (ecoli) in the cytosol. Phosphatidylserine decarboxylase (Ecoli) (EC 4.1.1.65), encoded by WP_086366263.1.
- 2 Acetyl-CoA <-> Acetoacetyl-CoA + CoA in the cytosol. Acetyl-CoA C-acetyltransferase (EC 2.3.1.9), encoded by WP_086366583.1 or WP_086366677.1 or WP_086367870.1.
- Acetoacetyl-CoA + H+ + NADH <-> (S)-3-Hydroxybutanoyl-CoA + NAD+ in the cytosol. 3-hydroxyacyl-CoA dehydrogenase (acetoacetyl-CoA) (EC 1.1.1.35), encoded by WP_086366584.1 or WP_086367709.1.
- (S)-3-Hydroxybutanoyl-CoA + NAD+ -> Acetoacetyl-CoA + H+ + NADH in the cytosol. 3-hydroxyacyl-CoA dehydrogenase (acetoacetyl-CoA) (EC 1.1.1.35), encoded by WP_086366584.1 or WP_086367124.1 or WP_086367709.1.
- Acetoacetyl-CoA + CoA -> 2 Acetyl-CoA in the cytosol. 3-ketoacyl-CoA thiolase (EC 2.3.1.9), encoded by WP_086366583.1 or WP_086367870.1.
- Acetyl-CoA + Butanoyl-CoA <-> 3-Oxohexanoyl-CoA + CoA in the cytosol. Acetyl-CoA C-acyltransferase (butanoyl-CoA) (r) (EC 2.3.1.9), encoded by WP_086366583.1 or WP_086366677.1 or WP_086367870.1.
- 3-Oxohexanoyl-CoA + H+ + NADH <-> (S)-3-Hydroxyhexanoyl-CoA + NAD+ in the cytosol. 3-hydroxyacyl-CoA dehydrogenase (3-oxohexanoyl-CoA) (EC 1.1.1.35), encoded by WP_086366584.1 or WP_086367709.1.
- (S)-3-Hydroxyhexanoyl-CoA + NAD+ -> 3-Oxohexanoyl-CoA + H+ + NADH in the cytosol. 3-hydroxyacyl-CoA dehydrogenase (3-oxohexanoyl-CoA) (EC 1.1.1.35), encoded by WP_086366584.1 or WP_086367124.1 or WP_086367709.1.
- Acetyl-CoA + Hexanoyl-CoA (n-C6:0CoA) <-> 3-Oxooctanoyl-CoA + CoA in the cytosol. Acetyl-CoA C-acyltransferase (hexanoyl-CoA) (r) (EC 2.3.1.9), encoded by WP_086366583.1 or WP_086366677.1 or WP_086367870.1.
- 3-Oxooctanoyl-CoA + H+ + NADH <-> (S)-3-Hydroxyoctanoyl-CoA + NAD+ in the cytosol. 3-hydroxyacyl-CoA dehydrogenase (3-oxooctanoyl-CoA) (EC 1.1.1.35), encoded by WP_086366584.1 or WP_086367709.1.
- (S)-3-Hydroxyoctanoyl-CoA + NAD+ -> 3-Oxooctanoyl-CoA + H+ + NADH in the cytosol. 3-hydroxyacyl-CoA dehydrogenase (3-oxooctanoyl-CoA) (EC 1.1.1.35), encoded by WP_086366584.1 or WP_086367124.1 or WP_086367709.1.
- Acetyl-CoA + Octanoyl-CoA (n-C8:0CoA) <-> 3-Oxodecanoyl-CoA + CoA in the cytosol. Acetyl-CoA C-acyltransferase (octanoyl-CoA) (r) (EC 2.3.1.9), encoded by WP_086366583.1 or WP_086366677.1 or WP_086367870.1.
- 3-Oxodecanoyl-CoA + H+ + NADH <-> (S)-3-Hydroxydecanoyl-CoA + NAD+ in the cytosol. 3-hydroxyacyl-CoA dehydrogenase (3-oxodecanoyl-CoA) (EC 1.1.1.35), encoded by WP_086366584.1 or WP_086367709.1.
- (S)-3-Hydroxydecanoyl-CoA <-> Trans-Dec-2-enoyl-CoA + H2O in the cytosol. 3-hydroxyacyl-CoA dehydratase (3-hydroxydecanoyl-CoA) (EC 4.2.1.74), encoded by WP_086366584.1 or WP_086366757.1 or WP_086367709.1.
- Decanoyl-CoA (n-C10:0CoA) + FAD <-> Trans-Dec-2-enoyl-CoA + FADH2 in the cytosol. Acyl-CoA dehydrogenase (decanoyl-CoA) (EC 1.3.99.3), encoded by WP_086367095.1 or WP_086367391.1.
- (S)-3-Hydroxydecanoyl-CoA + NAD+ -> 3-Oxodecanoyl-CoA + H+ + NADH in the cytosol. 3-hydroxyacyl-CoA dehydrogenase (3-oxodecanoyl-CoA) (EC 1.1.1.35), encoded by WP_086366584.1 or WP_086367124.1 or WP_086367709.1.
- Acetyl-CoA + Dodecanoyl-CoA (n-C12:0CoA) <-> 3-Oxotetradecanoyl-CoA + CoA in the cytosol. Acetyl-CoA C-acyltransferase (dodecanoyl-CoA) (r) (EC 2.3.1.9), encoded by WP_086366583.1 or WP_086366677.1 or WP_086367870.1.
- 3-Oxotetradecanoyl-CoA + H+ + NADH <-> (S)-3-Hydroxytetradecanoyl-CoA + NAD+ in the cytosol. 3-hydroxyacyl-CoA dehydrogenase (3-oxotetradecanoyl-CoA) (EC 1.1.1.35), encoded by WP_086366584.1 or WP_086367709.1.
- (S)-3-Hydroxytetradecanoyl-CoA + NAD+ -> 3-Oxotetradecanoyl-CoA + H+ + NADH in the cytosol. 3-hydroxyacyl-CoA dehydrogenase (3-oxotetradecanoyl-CoA) (EC 1.1.1.35), encoded by WP_086366584.1 or WP_086367124.1 or WP_086367709.1.
- Acetyl-CoA + Tetradecanoyl-CoA (n-C14:0CoA) <-> 3-Oxohexadecanoyl-CoA + CoA in the cytosol. Acetyl-CoA C-acyltransferase (tetradecanoyl-CoA) (r) (EC 2.3.1.9), encoded by WP_086366583.1 or WP_086366677.1 or WP_086367870.1.
- 3-Oxohexadecanoyl-CoA + H+ + NADH <-> (S)-3-Hydroxyhexadecanoyl-CoA + NAD+ in the cytosol. 3-hydroxyacyl-CoA dehydrogenase (3-oxohexadecanoyl-CoA) (EC 1.1.1.35), encoded by WP_086366584.1 or WP_086367709.1.
- (S)-3-Hydroxyhexadecanoyl-CoA + NAD+ -> 3-Oxohexadecanoyl-CoA + H+ + NADH in the cytosol. 3-hydroxyacyl-CoA dehydrogenase (3-oxohexadecanoyl-CoA) (EC 1.1.1.35), encoded by WP_086366584.1 or WP_086367124.1 or WP_086367709.1.
- 3-Oxooctadecanoyl-CoA + CoA <-> Acetyl-CoA + Palmitoyl-CoA (n-C16:0CoA) in the cytosol. Acetyl-CoA acyltransferase (hexadecanoyl-CoA), (r), encoded by WP_086366583.1 or WP_086366677.1 or WP_086367870.1.
- Acetyl-CoA + ATP + Bicarbonate -> ADP + H+ + Malonyl-CoA + Phosphate in the cytosol. Acetyl-CoA carboxylase (EC 6.4.1.2), encoded by WP_005301757.1 and WP_069531984.1 and WP_086366245.1 and WP_086367413.1.
- 3-Oxododecanoyl-CoA + CoA -> Acetyl-CoA + Decanoyl-CoA (n-C10:0CoA) in the cytosol. Acetyl-CoA C-acyltransferase (decanoyl-CoA) (r) (EC 2.3.1.9), encoded by WP_086366583.1 or WP_086366677.1 or WP_086367870.1.
- 3-Oxododecanoyl-CoA + H+ + NADH <-> (S)-3-Hydroxydodecanoyl-CoA + NAD+ in the cytosol. 3-hydroxyacyl-CoA dehydrogenase (3-oxododecanoyl-CoA) (EC 1.1.1.35), encoded by WP_086366584.1 or WP_086367709.1.
- (S)-3-Hydroxydodecanoyl-CoA + NAD+ -> 3-Oxododecanoyl-CoA + H+ + NADH in the cytosol. 3-hydroxyacyl-CoA dehydrogenase (3-oxododecanoyl-CoA) (EC 1.1.1.35), encoded by WP_086366584.1 or WP_086367124.1 or WP_086367709.1.
- 3-Oxooctadecanoyl-CoA + H+ + NADH <-> (S)-3-Hydroxyoctadecanoyl-CoA + NAD+ in the cytosol. 3-hydroxyacyl-CoA dehydrogenase (3-oxooctadecanoyl-CoA), peroxisomal (EC 1.1.1.35), encoded by WP_086366584.1 or WP_086367709.1.
- (S)-3-Hydroxyoctadecanoyl-CoA + NAD+ -> 3-Oxooctadecanoyl-CoA + H+ + NADH in the cytosol. 3-hydroxyacyl-CoA dehydrogenase (3-oxooctadecanoyl-CoA) (EC 1.1.1.35), encoded by WP_086366584.1 or WP_086367124.1 or WP_086367709.1.

Genes: WP_086366583.1, WP_086366677.1, WP_086367870.1, WP_005301757.1, WP_069531984.1, WP_086366245.1, WP_086367413.1, WP_086367095.1, WP_086367391.1, WP_005298510.1, WP_086367273.1, WP_086367883.1, WP_005298515.1, WP_086366757.1, WP_086367124.1, WP_086367709.1, WP_086367420.1, WP_086366584.1, WP_086367193.1, WP_005298513.1, WP_068947076.1, WP_065172476.1, WP_086366330.1, WP_086366503.1, WP_036764014.1, WP_086366263.1, WP_005301868.1